docosahexaenoate biosynthesis I (lower eukaryotes) in an organism or community that the file does not name
Subsystem of Mergem of draft translated to metanetx (mergem v1.1.0) (natJimenez/eukaryo_methods), a genome-scale metabolic model of an organism or community that the file does not name. It holds 3 reactions and 10 genes.
The model file names no subsystems; reactions are grouped by the subsystem or pathway that their identifiers have in BiGG, VMH, KEGG or MetaCyc, so a group may be only a fragment of its pathway.

reaction | equation | compartment | EC | gene rule | PMID
3-oxodocosapentaenoyl-CoA reductase | (5Z,8Z,11Z,14Z,17Z)-3-oxodocosapentaenoyl-CoA + NAD(P)H + H+ -> NAD(P)+ + (3R,5Z,8Z,11Z,14Z,17Z)-3-hydroxydocosapentaenoyl-CoA | cytosol | - | gp_EGW__ONE____THREE____ONE____ONE____FOUR______FOUR____SIX______ONE__ or gp_EGV__NINE____FOUR____ONE____TWO____FIVE______FOUR____SIX______ONE__ | -
RXN-13444 | (3R,5Z,8Z,11Z,14Z,17Z)-3-hydroxydocosapentaenoyl-CoA -> (2E,7Z,10Z,13Z,16Z,19Z)-docosahexaenoyl-CoA + H2O | cytosol | - | gp_EGW__ZERO____TWO____ZERO____FIVE____THREE______FOUR____SIX______ONE__ or gp_EGW__ONE____ZERO____NINE____SEVEN____FOUR______FOUR____SIX______ONE__ or gp_EGV__NINE____SIX____FOUR____ONE____ZERO______FOUR____SIX______ONE__ or gp_EGV__NINE____FIVE____EIGHT____EIGHT____SEVEN______FOUR____SIX______ONE__ | -
RXN-13445 | (2E,7Z,10Z,13Z,16Z,19Z)-docosahexaenoyl-CoA + a reduced unknown electron carrier -> (7Z,10Z,13Z,16Z,19Z)-docosapentaenoyl-CoA + an oxidized unknown electron carrier | cytosol | - | gp_EGW__ZERO____THREE____TWO____NINE____SEVEN______FOUR____SIX______ONE__ or gp_EGW__ZERO____SIX____EIGHT____ONE____ZERO______FOUR____SIX______ONE__ or gp_EGV__NINE____FOUR____FOUR____ONE____TWO______FOUR____SIX______ONE__ or gp_EGW__ZERO____ZERO____SIX____FIVE____EIGHT______FOUR____SIX______ONE__ | -

Genes: gp_EGW__ONE____THREE____ONE____ONE____FOUR______FOUR____SIX______ONE__, gp_EGV__NINE____FOUR____ONE____TWO____FIVE______FOUR____SIX______ONE__, gp_EGW__ZERO____TWO____ZERO____FIVE____THREE______FOUR____SIX______ONE__, gp_EGW__ONE____ZERO____NINE____SEVEN____FOUR______FOUR____SIX______ONE__, gp_EGV__NINE____SIX____FOUR____ONE____ZERO______FOUR____SIX______ONE__, gp_EGV__NINE____FIVE____EIGHT____EIGHT____SEVEN______FOUR____SIX______ONE__, gp_EGW__ZERO____THREE____TWO____NINE____SEVEN______FOUR____SIX______ONE__, gp_EGW__ZERO____SIX____EIGHT____ONE____ZERO______FOUR____SIX______ONE__, gp_EGV__NINE____FOUR____FOUR____ONE____TWO______FOUR____SIX______ONE__, gp_EGW__ZERO____ZERO____SIX____FIVE____EIGHT______FOUR____SIX______ONE__